A KEGG organism pathway
Organism: Myxococcus fulvus (Prokaryotes > Bacteria > Myxococcota > Myxococcus)
Derived from the reference map by orthology, which does not show that the pathway is active here.

## Reaction sequence 1
1. ADP => dADP. dADP + Thioredoxin disulfide + H2O <=> Thioredoxin + ADP (R02017, EC 1.17.4.1). Catalysed by ribonucleoside-diphosphate reductase alpha chain: MFUL124B02_18390, MFUL124B02_18395, MFUL124B02_30265; ribonucleoside-diphosphate reductase beta chain: MFUL124B02_30270.
2. dADP <=> dATP. ATP + dADP <=> ADP + dATP (R01137, EC 2.7.4.6). Catalysed by nucleoside-diphosphate kinase: MFUL124B02_23685.
3. New starting compound: GDP => dGDP. dGDP + Thioredoxin disulfide + H2O <=> GDP + Thioredoxin (R02019, EC 1.17.4.1). Catalysed by ribonucleoside-diphosphate reductase alpha chain: MFUL124B02_18390, MFUL124B02_18395, MFUL124B02_30265; ribonucleoside-diphosphate reductase beta chain: MFUL124B02_30270.
4. dGDP <=> dGTP. ATP + dGDP <=> ADP + dGTP (R01857, EC 2.7.4.6). Catalysed by nucleoside-diphosphate kinase: MFUL124B02_23685.
5. New starting compound: CDP => dCDP. dCDP + Thioredoxin disulfide + H2O <=> Thioredoxin + CDP (R02024, EC 1.17.4.1). Catalysed by ribonucleoside-diphosphate reductase alpha chain: MFUL124B02_18390, MFUL124B02_18395, MFUL124B02_30265; ribonucleoside-diphosphate reductase beta chain: MFUL124B02_30270.
6. dCDP <=> dCTP. ATP + dCDP <=> ADP + dCTP (R02326, EC 2.7.4.6). Catalysed by nucleoside-diphosphate kinase: MFUL124B02_23685.
7. New starting compound: UDP <=> dUDP. dUDP + Thioredoxin disulfide + H2O <=> Thioredoxin + UDP (R02018, EC 1.17.4.1). Catalysed by ribonucleoside-diphosphate reductase alpha chain: MFUL124B02_18390, MFUL124B02_18395, MFUL124B02_30265; ribonucleoside-diphosphate reductase beta chain: MFUL124B02_30270.
8. dUDP <=> dUTP. ATP + dUDP <=> ADP + dUTP (R02331, EC 2.7.4.6). Catalysed by nucleoside-diphosphate kinase: MFUL124B02_23685.

## Reaction sequence 2
1. UDP <=> dUDP. Reaction R02018 (MFUL124B02_18390, MFUL124B02_18395, MFUL124B02_30265, MFUL124B02_30270), as in step 7 of reaction sequence 1.
2. dUDP <=> dUTP. Reaction R02331 (MFUL124B02_23685), as in step 8 of reaction sequence 1.
3. dUTP => dUMP. dUTP + H2O <=> dUMP + Diphosphate (R02100, EC 3.6.1.23). Catalysed by dUTP diphosphatase: MFUL124B02_12740.
4. dUMP => dTMP. dUMP + 5,10-Methylenetetrahydrofolate <=> Dihydrofolate + dTMP (R02101, EC 2.1.1.45). Catalysed by thymidylate synthase: MFUL124B02_34565.
5. dTMP => dTDP. ATP + dTMP <=> ADP + dTDP (R02094, EC 2.7.4.9). Catalysed by dTMP kinase: MFUL124B02_16255, MFUL124B02_24355.
6. dTDP <=> dTTP. ATP + dTDP <=> ADP + dTTP (R02093, EC 2.7.4.6). Catalysed by nucleoside-diphosphate kinase: MFUL124B02_23685.

## Reaction sequence 3
1. IMP => Xanthosine 5'-phosphate. IMP + NAD+ + H2O <=> Xanthosine 5'-phosphate + NADH + H+ (R01130, EC 1.1.1.205). Catalysed by IMP dehydrogenase: MFUL124B02_22405.
2. Xanthosine 5'-phosphate => GMP. ATP + Xanthosine 5'-phosphate + Ammonia <=> AMP + Diphosphate + GMP (R01230, EC 6.3.5.2). Catalysed by GMP synthase (glutamine-hydrolysing): MFUL124B02_22085, guaA (MFUL124B02_22415), MFUL124B02_32815. Alternatively: ATP + Xanthosine 5'-phosphate + L-Glutamine + H2O <=> AMP + Diphosphate + GMP + L-Glutamate (R01231, EC 6.3.5.2). Catalysed by GMP synthase (glutamine-hydrolysing): MFUL124B02_22085, guaA, MFUL124B02_32815.
3. GMP <=> GDP. ATP + GMP <=> ADP + GDP (R00332, EC 2.7.4.8). Catalysed by guanylate kinase: MFUL124B02_28365.
4. GDP <=> GTP. ATP + GDP <=> ADP + GTP (R00330, EC 2.7.4.6). Catalysed by nucleoside-diphosphate kinase: MFUL124B02_23685.

## Reaction sequence 4
1. UMP <=> UDP. ATP + UMP <=> ADP + UDP (R00158, EC 2.7.4.22). Catalysed by uridylate kinase: pyrH (MFUL124B02_31650).
2. UDP <=> UTP. ATP + UDP <=> ADP + UTP (R00156, EC 2.7.4.6). Catalysed by nucleoside-diphosphate kinase: MFUL124B02_23685.
3. UTP => CTP. ATP + UTP + Ammonia <=> ADP + Orthophosphate + CTP (R00571, EC 6.3.4.2). Catalysed by CTP synthase: pyrG (MFUL124B02_06395). Alternatively: ATP + UTP + L-Glutamine + H2O <=> ADP + Orthophosphate + CTP + L-Glutamate (R00573, EC 6.3.4.2). Catalysed by CTP synthase: pyrG.
4. CTP <=> CDP. ATP + CDP <=> ADP + CTP (R00570, EC 2.7.4.6). Catalysed by nucleoside-diphosphate kinase: MFUL124B02_23685.

## Reaction sequence 5
1. IMP => N6-(1,2-Dicarboxyethyl)-AMP. GTP + IMP + L-Aspartate <=> GDP + Orthophosphate + N6-(1,2-Dicarboxyethyl)-AMP (R01135, EC 6.3.4.4). Catalysed by adenylosuccinate synthase: MFUL124B02_14690, MFUL124B02_16465.
2. N6-(1,2-Dicarboxyethyl)-AMP => AMP. N6-(1,2-Dicarboxyethyl)-AMP <=> Fumarate + AMP (R01083, EC 4.3.2.2). Catalysed by adenylosuccinate lyase: MFUL124B02_12750.
3. AMP <=> ADP. ATP + AMP <=> 2 ADP (R00127, EC 2.7.4.3). Catalysed by adenylate kinase: MFUL124B02_25070.
4. ADP <=> ATP. ATP + NDP <=> ADP + Nucleoside triphosphate (R00331, EC 2.7.4.6). Catalysed by nucleoside-diphosphate kinase: MFUL124B02_23685.

## Reaction sequence 6 (genes listed for only part of it)
1. AMP => IMP. Reaction R00181. No gene is listed for this step.
2. IMP => Inosine. IMP + H2O <=> Inosine + Orthophosphate (R01126, EC 3.1.3.5). Catalysed by 5'-nucleotidase: MFUL124B02_31345, MFUL124B02_31740, MFUL124B02_37175, MFUL124B02_37180; 5'/3'-nucleotidase: MFUL124B02_27060; 5'-nucleotidase / UDP-sugar diphosphatase: MFUL124B02_15645, MFUL124B02_16725, MFUL124B02_26630.
3. From the substrate of step 1: AMP => Adenosine. AMP + H2O <=> Adenosine + Orthophosphate (R00183, EC 3.1.3.5). Catalysed by 5'-nucleotidase: MFUL124B02_31345, MFUL124B02_31740, MFUL124B02_37175, MFUL124B02_37180; 5'/3'-nucleotidase: MFUL124B02_27060; 5'-nucleotidase / UDP-sugar diphosphatase: MFUL124B02_15645, MFUL124B02_16725, MFUL124B02_26630.
4. Adenosine => Inosine. Adenosine + H2O <=> Inosine + Ammonia (R01560, EC 3.5.4.4). Catalysed by adenosine deaminase: MFUL124B02_09040, MFUL124B02_14535, MFUL124B02_18885; purine-nucleoside/S-methyl-5'-thioadenosine phosphorylase / adenosine deaminase: MFUL124B02_18715.
5. Inosine <=> Hypoxanthine. Inosine + Orthophosphate <=> Hypoxanthine + alpha-D-Ribose 1-phosphate (R01863, EC 2.4.2.1). Catalysed by purine-nucleoside phosphorylase: deoD (MFUL124B02_14655); purine-nucleoside/S-methyl-5'-thioadenosine phosphorylase / adenosine deaminase: MFUL124B02_18715.
6. Hypoxanthine => Xanthine. Hypoxanthine + NAD+ + H2O <=> Xanthine + NADH + H+ (R01768, EC 1.17.1.4). Catalysed by xanthine dehydrogenase large subunit: MFUL124B02_19770.
7. Xanthine => Urate. Xanthine + NAD+ + H2O <=> Urate + NADH + H+ (R02103, EC 1.17.1.4). Catalysed by xanthine dehydrogenase large subunit: MFUL124B02_19770.

## Reaction sequence 7 (genes listed for only part of it)
1. GMP => Guanosine. GMP + H2O <=> Guanosine + Orthophosphate (R01227, EC 3.1.3.5). Catalysed by 5'-nucleotidase: MFUL124B02_31345, MFUL124B02_31740, MFUL124B02_37175, MFUL124B02_37180; 5'/3'-nucleotidase: MFUL124B02_27060; 5'-nucleotidase / UDP-sugar diphosphatase: MFUL124B02_15645, MFUL124B02_16725, MFUL124B02_26630.
2. Guanosine <=> Guanine. Guanosine + Orthophosphate <=> Guanine + alpha-D-Ribose 1-phosphate (R02147, EC 2.4.2.1). Catalysed by purine-nucleoside phosphorylase: deoD; purine-nucleoside/S-methyl-5'-thioadenosine phosphorylase / adenosine deaminase: MFUL124B02_18715.
3. Guanine => Xanthine. Reaction R01676. No gene is listed for this step.
4. Xanthine => Urate. Reaction R02103 (MFUL124B02_19770), as in step 7 of reaction sequence 6.

## Further reactions
  Adenine <=> AMP. AMP + Diphosphate <=> Adenine + 5-Phospho-alpha-D-ribose 1-diphosphate (R00190, EC 2.4.2.7). Catalysed by adenine phosphoribosyltransferase: MFUL124B02_31705.
  Hypoxanthine => IMP. IMP + Diphosphate <=> Hypoxanthine + 5-Phospho-alpha-D-ribose 1-diphosphate (R01132, EC 2.4.2.8). Catalysed by hypoxanthine phosphoribosyltransferase: MFUL124B02_30320.
  dGTP => Deoxyguanosine. dGTP + H2O <=> Deoxyguanosine + Triphosphate (R01856, EC 3.1.5.1). Catalysed by dGTPase: MFUL124B02_30880.
  dGMP => Deoxyguanosine. dGMP + H2O <=> Deoxyguanosine + Orthophosphate (R01968, EC 3.1.3.5). Catalysed by 5'-nucleotidase: MFUL124B02_31345, MFUL124B02_31740, MFUL124B02_37175, MFUL124B02_37180; 5'/3'-nucleotidase: MFUL124B02_27060; 5'-nucleotidase / UDP-sugar diphosphatase: MFUL124B02_15645, MFUL124B02_16725, MFUL124B02_26630.
  Deoxyguanosine <=> Guanine. Deoxyguanosine + Orthophosphate <=> Guanine + 2-Deoxy-D-ribose 1-phosphate (R01969, EC 2.4.2.1). Catalysed by purine-nucleoside phosphorylase: deoD.
  Guanine => GMP. GMP + Diphosphate <=> Guanine + 5-Phospho-alpha-D-ribose 1-diphosphate (R01229, EC 2.4.2.8). Catalysed by hypoxanthine phosphoribosyltransferase: MFUL124B02_30320.
  dGMP <=> dGDP. ATP + dGMP <=> ADP + dGDP (R02090, EC 2.7.4.8). Catalysed by guanylate kinase: MFUL124B02_28365.
  Uracil => UMP. UMP + Diphosphate <=> Uracil + 5-Phospho-alpha-D-ribose 1-diphosphate (R00966, EC 2.4.2.9). Catalysed by uracil phosphoribosyltransferase: MFUL124B02_00660, MFUL124B02_30325.
  UMP => Uridine. UMP + H2O <=> Uridine + Orthophosphate (R00963, EC 3.1.3.5). Catalysed by 5'-nucleotidase: MFUL124B02_31345, MFUL124B02_31740, MFUL124B02_37175, MFUL124B02_37180; 5'/3'-nucleotidase: MFUL124B02_27060; 5'-nucleotidase / UDP-sugar diphosphatase: MFUL124B02_15645, MFUL124B02_16725, MFUL124B02_26630.
  Uridine => UMP. ATP + Uridine <=> ADP + UMP (R00964, EC 2.7.1.48). Catalysed by uridine kinase: MFUL124B02_20395.
  Uridine => UMP. GTP + Uridine <=> GDP + UMP (R00968, EC 2.7.1.48). Catalysed by uridine kinase: MFUL124B02_20395.
  Uridine <=> Uracil. Uridine + Orthophosphate <=> Uracil + alpha-D-Ribose 1-phosphate (R01876, EC 2.4.2.2). Catalysed by pyrimidine-nucleoside phosphorylase: MFUL124B02_33230.
  CMP => Cytidine. CMP + H2O <=> Cytidine + Orthophosphate (R00511, EC 3.1.3.5). Catalysed by 5'-nucleotidase: MFUL124B02_31345, MFUL124B02_31740, MFUL124B02_37175, MFUL124B02_37180; 5'/3'-nucleotidase: MFUL124B02_27060; 5'-nucleotidase / UDP-sugar diphosphatase: MFUL124B02_15645, MFUL124B02_16725, MFUL124B02_26630.
  Cytidine => CMP. ATP + Cytidine <=> ADP + CMP (R00513, EC 2.7.1.48). Catalysed by uridine kinase: MFUL124B02_20395.
  CMP <=> CDP. ATP + CMP <=> ADP + CDP (R00512, EC 2.7.4.25). Catalysed by CMP/dCMP kinase: MFUL124B02_20890.
  Cytidine => CMP. GTP + Cytidine <=> GDP + CMP (R00517, EC 2.7.1.48). Catalysed by uridine kinase: MFUL124B02_20395.
  Cytidine => Uridine. Cytidine + H2O <=> Uridine + Ammonia (R01878, EC 3.5.4.5). Catalysed by cytidine deaminase: MFUL124B02_33205.
  Cytidine <=> Cytosine. Cytidine + Orthophosphate <=> Cytosine + alpha-D-Ribose 1-phosphate (R02296, EC 2.4.2.2). Catalysed by pyrimidine-nucleoside phosphorylase: MFUL124B02_33230.
  dCMP => dUMP. dCMP + H2O <=> dUMP + Ammonia (R01663, EC 3.5.4.12). Catalysed by dCMP deaminase: MFUL124B02_20855.
  dUMP => dUDP. ATP + dUMP <=> ADP + dUDP (R02098, EC 2.7.4.9). Catalysed by dTMP kinase: MFUL124B02_16255, MFUL124B02_24355.
  dUMP => Deoxyuridine. dUMP + H2O <=> Deoxyuridine + Orthophosphate (R02102, EC 3.1.3.5). Catalysed by 5'-nucleotidase: MFUL124B02_31345, MFUL124B02_31740, MFUL124B02_37175, MFUL124B02_37180; 5'/3'-nucleotidase: MFUL124B02_27060; 5'-nucleotidase / UDP-sugar diphosphatase: MFUL124B02_15645, MFUL124B02_16725, MFUL124B02_26630.
  Deoxyuridine => dUMP. ATP + Deoxyuridine <=> ADP + dUMP (R02099, EC 2.7.1.21). Catalysed by thymidine kinase: MFUL124B02_30330.
  dCMP => Deoxycytidine. dCMP + H2O <=> Deoxycytidine + Orthophosphate (R01664, EC 3.1.3.5). Catalysed by 5'-nucleotidase: MFUL124B02_31345, MFUL124B02_31740, MFUL124B02_37175, MFUL124B02_37180; 5'/3'-nucleotidase: MFUL124B02_27060; 5'-nucleotidase / UDP-sugar diphosphatase: MFUL124B02_15645, MFUL124B02_16725, MFUL124B02_26630.
  Deoxycytidine => dCMP. ATP + Deoxycytidine <=> ADP + dCMP (R01666, EC 2.7.1.74). Catalysed by deoxyadenosine/deoxycytidine kinase: MFUL124B02_16300, MFUL124B02_25010.
  dCMP <=> dCDP. ATP + dCMP <=> ADP + dCDP (R01665, EC 2.7.4.25). Catalysed by CMP/dCMP kinase: MFUL124B02_20890.
  Deoxycytidine => Deoxyuridine. Deoxycytidine + H2O <=> Deoxyuridine + Ammonia (R02485, EC 3.5.4.5). Catalysed by cytidine deaminase: MFUL124B02_33205.
  dTMP => Thymidine. dTMP + H2O <=> Thymidine + Orthophosphate (R01569, EC 3.1.3.5). Catalysed by 5'-nucleotidase: MFUL124B02_31345, MFUL124B02_31740, MFUL124B02_37175, MFUL124B02_37180; 5'/3'-nucleotidase: MFUL124B02_27060; 5'-nucleotidase / UDP-sugar diphosphatase: MFUL124B02_15645, MFUL124B02_16725, MFUL124B02_26630.
  Thymidine => dTMP. ATP + Thymidine <=> ADP + dTMP (R01567, EC 2.7.1.21). Catalysed by thymidine kinase: MFUL124B02_30330.
  Thymidine <=> Thymine. Thymidine + Orthophosphate <=> Thymine + 2-Deoxy-D-ribose 1-phosphate (R01570, EC 2.4.2.2). Catalysed by pyrimidine-nucleoside phosphorylase: MFUL124B02_33230.
  dTTP => dTMP. dTTP + H2O <=> dTMP + Diphosphate (R11323, EC 3.6.1.9, 3.6.1.-). Catalysed by nucleoside triphosphate diphosphatase: MFUL124B02_28540; nucleoside triphosphate pyrophosphatase: MFUL124B02_12265, MFUL124B02_16610.
  Adenosine <=> Adenine. Adenosine + Orthophosphate <=> Adenine + alpha-D-Ribose 1-phosphate (R01561, EC 2.4.2.1). Catalysed by purine-nucleoside phosphorylase: deoD; purine-nucleoside/S-methyl-5'-thioadenosine phosphorylase / adenosine deaminase: MFUL124B02_18715.
  Xanthine => Xanthosine 5'-phosphate. Xanthosine 5'-phosphate + Diphosphate <=> Xanthine + 5-Phospho-alpha-D-ribose 1-diphosphate (R02142, EC 2.4.2.8). Catalysed by hypoxanthine phosphoribosyltransferase: MFUL124B02_30320.
  Xanthosine 5'-phosphate => Xanthosine. Xanthosine 5'-phosphate + H2O <=> Xanthosine + Orthophosphate (R02719, EC 3.1.3.5). Catalysed by 5'-nucleotidase: MFUL124B02_31345, MFUL124B02_31740, MFUL124B02_37175, MFUL124B02_37180; 5'/3'-nucleotidase: MFUL124B02_27060; 5'-nucleotidase / UDP-sugar diphosphatase: MFUL124B02_15645, MFUL124B02_16725, MFUL124B02_26630.
  Xanthosine <=> Xanthine. Xanthosine + Orthophosphate <=> Xanthine + alpha-D-Ribose 1-phosphate (R02297, EC 2.4.2.1). Catalysed by purine-nucleoside phosphorylase: deoD.
  ATP => AMP. ATP + H2O <=> AMP + Diphosphate (R00087, EC 3.6.1.9). Catalysed by nucleoside triphosphate diphosphatase: MFUL124B02_28540.
  GTP => GMP. GTP + H2O <=> GMP + Diphosphate (R00426, EC 3.6.1.9). Catalysed by nucleoside triphosphate diphosphatase: MFUL124B02_28540.
  UTP => UMP. UTP + H2O <=> UMP + Diphosphate (R00662, EC 3.6.1.9, 3.6.1.-). Catalysed by nucleoside triphosphate diphosphatase: MFUL124B02_28540; nucleoside triphosphate pyrophosphatase: MFUL124B02_12265, MFUL124B02_16610.
  CTP => CMP. CTP + H2O <=> CMP + Diphosphate (R00515, EC 3.6.1.9, 3.6.1.-). Catalysed by nucleoside triphosphate diphosphatase: MFUL124B02_28540; nucleoside triphosphate pyrophosphatase: MFUL124B02_12265, MFUL124B02_16610.
  XTP => Xanthosine 5'-phosphate. XTP + H2O <=> Xanthosine 5'-phosphate + Diphosphate (R02720, EC 3.6.1.66). Catalysed by XTP/dITP diphosphohydrolase: MFUL124B02_12360.
  dIDP <=> dITP. ATP + dIDP <=> ADP + dITP (R03530, EC 2.7.4.6). Catalysed by nucleoside-diphosphate kinase: MFUL124B02_23685.
  dITP => 2'-Deoxyinosine 5'-phosphate. dITP + H2O <=> 2'-Deoxyinosine 5'-phosphate + Diphosphate (R03531, EC 3.6.1.66). Catalysed by XTP/dITP diphosphohydrolase: MFUL124B02_12360.
  2'-Deoxyinosine 5'-phosphate => Deoxyinosine. 2'-Deoxyinosine 5'-phosphate + H2O <=> Deoxyinosine + Orthophosphate (R12958, EC 3.1.3.5). Catalysed by 5'-nucleotidase: MFUL124B02_31345, MFUL124B02_31740, MFUL124B02_37175, MFUL124B02_37180; 5'/3'-nucleotidase: MFUL124B02_27060; 5'-nucleotidase / UDP-sugar diphosphatase: MFUL124B02_15645, MFUL124B02_16725, MFUL124B02_26630.
  Deoxyinosine <=> Hypoxanthine. Deoxyinosine + Orthophosphate <=> Hypoxanthine + 2-Deoxy-D-ribose 1-phosphate (R02748, EC 2.4.2.1). Catalysed by purine-nucleoside phosphorylase: deoD.
  IDP <=> ITP. ATP + IDP <=> ADP + ITP (R00722, EC 2.7.4.6). Catalysed by nucleoside-diphosphate kinase: MFUL124B02_23685.
  dAMP <=> dADP. ATP + dAMP <=> ADP + dADP (R01547, EC 2.7.4.3). Catalysed by adenylate kinase: MFUL124B02_25070.
  dAMP => Deoxyadenosine. dAMP + H2O <=> Deoxyadenosine + Orthophosphate (R02088, EC 3.1.3.5). Catalysed by 5'-nucleotidase: MFUL124B02_31345, MFUL124B02_31740, MFUL124B02_37175, MFUL124B02_37180; 5'/3'-nucleotidase: MFUL124B02_27060; 5'-nucleotidase / UDP-sugar diphosphatase: MFUL124B02_15645, MFUL124B02_16725, MFUL124B02_26630.
  Deoxyadenosine => dAMP. ATP + Deoxyadenosine <=> ADP + dAMP (R02089, EC 2.7.1.76). Catalysed by deoxyadenosine/deoxycytidine kinase: MFUL124B02_16300, MFUL124B02_25010.
  Deoxyadenosine => Deoxyinosine. Deoxyadenosine + H2O <=> Deoxyinosine + Ammonia (R02556, EC 3.5.4.4). Catalysed by adenosine deaminase: MFUL124B02_09040, MFUL124B02_14535, MFUL124B02_18885.
  Deoxyadenosine <=> Adenine. Deoxyadenosine + Orthophosphate <=> Adenine + 2-Deoxy-D-ribose 1-phosphate (R02557, EC 2.4.2.1). Catalysed by purine-nucleoside phosphorylase: deoD.

Name of this pathway: Nucleotide metabolism - Myxococcus fulvus
KEGG pathway mfb01232
Class: Pathway map

## Modules complete in this genome
  Adenine ribonucleotide biosynthesis, IMP => ADP,ATP (M00049)
  Guanine ribonucleotide biosynthesis, IMP => GDP,GTP (M00050)
  Pyrimidine ribonucleotide biosynthesis, UMP => UDP/UTP,CDP/CTP (M00052)
  Deoxyribonucleotide biosynthesis, ADP/GDP/CDP/UDP => dATP/dGTP/dCTP/dUTP (M00053)
  Pyrimidine deoxyribonucleotide biosynthesis, UDP => dTTP (M00938)
